bin20.mdl (vicru93/Community-scale-metabolic-modelling-in-AD): Cell Envelope Biosynthesis
Organism: an organism or community that the file does not name
5 reactions and 4 genes.
The model file names no subsystems; reactions are grouped by the subsystem or pathway that their identifiers have in BiGG, VMH, KEGG or MetaCyc, so a group may be only a fragment of its pathway.

- (R)-3-hydroxy-cis-dodec-5-enoyl-[acyl-carrier protein] <=> H2O + trans-3-cis-5-dodecenoyl-[acyl-carrier protein] in the cytosol. 3-hydroxyacyl-[acyl-carrier-protein] dehydratase (n-C12:1) (EC 4.2.1.61), encoded by bin20_SPAdes_re-assembly_contigs.fa_assembly.RAST.CDS.334_mRNA and bin20_SPAdes_re-assembly_contigs.fa_assembly.RAST.CDS.334.
- R-3-Hydroxyoctadecanoyl-acyl-carrierprotein- <=> H2O + trans-octadec-2-enoyl-[acyl-carrier protein] in the cytosol. 3-hydroxyacyl-[acyl-carrier-protein] dehydratase (n-C18:0) (EC 4.2.1.61), encoded by bin20_SPAdes_re-assembly_contigs.fa_assembly.RAST.CDS.334_mRNA and bin20_SPAdes_re-assembly_contigs.fa_assembly.RAST.CDS.334.
- NADH + H+ + trans-octadec-2-enoyl-[acyl-carrier protein] <=> NAD + Octadecanoyl-ACP in the cytosol. enoyl-[acyl-carrier-protein] reductase (NADH) (n-C18:0) (EC 1.3.1.9), encoded by bin20_SPAdes_re-assembly_contigs.fa_assembly.RAST.CDS.2647_mRNA and bin20_SPAdes_re-assembly_contigs.fa_assembly.RAST.CDS.2647.
- (R)-3-hydroxy-cis-myristol-7-eoyl-[acyl-carrier protein] <=> H2O + trans-3-cis-7-myristoleoyl-[acyl-carrier protein] in the cytosol. 3-hydroxyacyl-[acyl-carrier-protein] dehydratase (n-C14:1) (EC 4.2.1.61), encoded by bin20_SPAdes_re-assembly_contigs.fa_assembly.RAST.CDS.334_mRNA and bin20_SPAdes_re-assembly_contigs.fa_assembly.RAST.CDS.334.
- octanoate + ATP + ACP => PPi + AMP + H+ + Octanoyl-ACP in the cytosol. acyl-[acyl-carrier-protein] synthetase  (n-C8:0) (EC 6.2.1.20, 6.2.1.47), no gene assigned.